MetaCyc:pyrimidine deoxyribonucleotides de novo biosynthesis I in an organism or community that the file does not name
Subsystem of Model Exported from COBRA Toolbox (emilpaulitz/PCM), a genome-scale metabolic model of an organism or community that the file does not name. It holds 4 reactions and 1 gene.

1. ATP:dTDP phosphotransferase, EC 2.7.4.6
   Adenosine 5-triphosphate + H+, proton + dTDP <-> Adenosine 5-diphosphate + dTTP  (chloroplast)
   Genes: LOC110915759

2. ATP:dCDP phosphotransferase, EC 2.7.4.6
   Adenosine 5-triphosphate + H+, proton + dCDP <-> Adenosine 5-diphosphate + dCTP  (chloroplast)
   Genes: LOC110915759

3. ATP:dUDP phosphotransferase, EC 2.7.4.6
   Adenosine 5-triphosphate + dUDP <-> Adenosine 5-diphosphate + dUTP  (chloroplast)
   Genes: LOC110915759

4. dUTP nucleotidohydrolase, EC 3.6.1.23
   H2O, water + H+, proton + dUTP -> Diphosphate, Pyrophosphate + dUMP  (chloroplast)
   Genes: unknown gene
   Note: Evidence and GPR from Uniprot or BRENDA